One subsystem of Path2Models BMID000000140540, a genome-scale metabolic model of Alkalilimnicola ehrlichei (strain MLHE-1): 3 reactions and 6 genes.
The model assigns no subsystems; reactions are grouped by the KEGG pathway of their KEGG reaction, so a group may be only a fragment of its pathway. Arrows are two-way because the pipeline did not curate directions.

- H(+) + D-alanyl-D-alanine + ADP + phosphate <-> 2 D-alanine zwitterion + ATP in the intracellular. D-alanine:D-alanine ligase (ADP-forming) (EC 6.3.2.4), encoded by Mlg_1724 or Mlg_2190 or MetaCyc_GHAX_2237_MONOMER. KEGG R01150.
- pyruvate + D-glutamate <-> D-alanine zwitterion + 2-oxoglutarate in the intracellular. D-Alanine:2-oxoglutarate aminotransferase (EC 2.6.1.21), encoded by Mlg_0177. KEGG R01148.
- D-alanine zwitterion <-> L-alanine zwitterion in the intracellular. alanine racemase (EC 5.1.1.1), encoded by Mlg_0588 or MetaCyc_GHAX_608_MONOMER. KEGG R00401.

Genes: Mlg_1724, Mlg_2190, MetaCyc_GHAX_2237_MONOMER, Mlg_0177, Mlg_0588, MetaCyc_GHAX_608_MONOMER

Subsystem: D-Alanine metabolism